Lysine biosynthesis - Pseudomonas aeruginosa PAO1-VE2
KEGG pathway paei00300
Organism: Pseudomonas aeruginosa PAO1-VE2 (Prokaryotes > Bacteria > other Gammaproteobacteria > Pseudomonas)
The steps and any description are KEGG's general ones. This genome's genes are matched to them by orthology.
Class: Metabolism > Amino acid metabolism

Lysine biosynthesis, succinyl-DAP pathway, aspartate => lysine (module M00016, complete in this genome)
1. L-Aspartate => 4-Phospho-L-aspartate. ATP + L-Aspartate <=> ADP + 4-Phospho-L-aspartate (R00480, EC 2.7.2.4). Catalysed by aspartate kinase: N296_932.
2. 4-Phospho-L-aspartate => L-Aspartate 4-semialdehyde. L-Aspartate 4-semialdehyde + Orthophosphate + NADP+ <=> 4-Phospho-L-aspartate + NADPH + H+ (R02291, EC 1.2.1.11). Catalysed by aspartate-semialdehyde dehydrogenase: asd (N296_3226).
3. L-Aspartate 4-semialdehyde => (2S,4S)-4-Hydroxy-2,3,4,5-tetrahydrodipicolinate. L-Aspartate 4-semialdehyde + Pyruvate <=> (2S,4S)-4-Hydroxy-2,3,4,5-tetrahydrodipicolinate + H2O (R10147, EC 4.3.3.7). Catalysed by 4-hydroxy-tetrahydrodipicolinate synthase: dapA (N296_1043), N296_229, N296_4320.
4. (2S,4S)-4-Hydroxy-2,3,4,5-tetrahydrodipicolinate => 2,3,4,5-Tetrahydrodipicolinate. 2,3,4,5-Tetrahydrodipicolinate + NAD+ + H2O <=> (2S,4S)-4-Hydroxy-2,3,4,5-tetrahydrodipicolinate + NADH + H+ (R04198, EC 1.17.1.8). Catalysed by 4-hydroxy-tetrahydrodipicolinate reductase: dapB (N296_4924). Alternatively: 2,3,4,5-Tetrahydrodipicolinate + NADP+ + H2O <=> (2S,4S)-4-Hydroxy-2,3,4,5-tetrahydrodipicolinate + NADPH + H+ (R04199, EC 1.17.1.8). Catalysed by 4-hydroxy-tetrahydrodipicolinate reductase: dapB.
5. 2,3,4,5-Tetrahydrodipicolinate => N-Succinyl-2-L-amino-6-oxoheptanedioate. Succinyl-CoA + 2,3,4,5-Tetrahydrodipicolinate + H2O <=> CoA + N-Succinyl-2-L-amino-6-oxoheptanedioate (R04365, EC 2.3.1.117). Catalysed by 2,3,4,5-tetrahydropyridine-2,6-dicarboxylate N-succinyltransferase: dapD (N296_3790).
6. N-Succinyl-2-L-amino-6-oxoheptanedioate <=> N-Succinyl-LL-2,6-diaminoheptanedioate. N-Succinyl-LL-2,6-diaminoheptanedioate + 2-Oxoglutarate <=> N-Succinyl-2-L-amino-6-oxoheptanedioate + L-Glutamate (R04475, EC 2.6.1.17). Catalysed by acetylornithine/N-succinyldiaminopimelate aminotransferase: N296_543; N-succinyldiaminopimelate aminotransferase: dapC (N296_3783).
7. N-Succinyl-LL-2,6-diaminoheptanedioate => LL-2,6-Diaminoheptanedioate. N-Succinyl-LL-2,6-diaminoheptanedioate + H2O <=> Succinate + LL-2,6-Diaminoheptanedioate (R02734, EC 3.5.1.18). Catalysed by succinyl-diaminopimelate desuccinylase: dapE (N296_1200).
8. LL-2,6-Diaminoheptanedioate <=> meso-2,6-Diaminoheptanedioate (R02735, EC 5.1.1.7). Catalysed by diaminopimelate epimerase: dapF (N296_5458).
9. meso-2,6-Diaminoheptanedioate => L-Lysine. meso-2,6-Diaminoheptanedioate <=> L-Lysine + CO2 (R00451, EC 4.1.1.20). Catalysed by diaminopimelate decarboxylase: lysA (N296_5457).

Further reactions
- 2-Oxoadipate <=> L-2-Aminoadipate. L-2-Aminoadipate + 2-Oxoglutarate <=> 2-Oxoadipate + L-Glutamate (R01939, EC 2.6.1.39). Catalysed by 2-aminoadipate transaminase: N296_1700.
- meso-2,6-Diaminoheptanedioate => UDP-N-acetylmuramoyl-L-alanyl-gamma-D-glutamyl-meso-2,6-diaminopimelate. ATP + UDP-N-acetylmuramoyl-L-alanyl-D-glutamate + meso-2,6-Diaminoheptanedioate <=> ADP + Orthophosphate + UDP-N-acetylmuramoyl-L-alanyl-gamma-D-glutamyl-meso-2,6-diaminopimelate (R02788, EC 6.3.2.13). Catalysed by UDP-N-acetylmuramoyl-L-alanyl-D-glutamate--2,6-diaminopimelate ligase: murE (N296_4562).
- UDP-N-acetylmuramoyl-L-alanyl-gamma-D-glutamyl-meso-2,6-diaminopimelate => UDP-N-acetylmuramoyl-L-alanyl-D-glutamyl-6-carboxy-L-lysyl-D-alanyl-D-alanine. ATP + UDP-N-acetylmuramoyl-L-alanyl-gamma-D-glutamyl-meso-2,6-diaminopimelate + D-Alanyl-D-alanine <=> ADP + Orthophosphate + UDP-N-acetylmuramoyl-L-alanyl-D-glutamyl-6-carboxy-L-lysyl-D-alanyl-D-alanine (R04617, EC 6.3.2.10). Catalysed by UDP-N-acetylmuramoyl-tripeptide--D-alanyl-D-alanine ligase: murF (N296_4561).
- L-Homoserine <=> L-Aspartate 4-semialdehyde. L-Homoserine + NAD+ <=> L-Aspartate 4-semialdehyde + NADH + H+ (R01773, EC 1.1.1.3). Catalysed by homoserine dehydrogenase: N296_3860.
- L-Homoserine <=> L-Aspartate 4-semialdehyde. L-Homoserine + NADP+ <=> L-Aspartate 4-semialdehyde + NADPH + H+ (R01775, EC 1.1.1.3). Catalysed by homoserine dehydrogenase: N296_3860.

Modules complete in this genome
- Lysine biosynthesis, succinyl-DAP pathway, aspartate => lysine (M00016)
